Pyrimidine catabolism in Ureaplasma urealyticum 2033
Subsystem of AGORA2 Ureaplasma urealyticum 2033, a genome-scale metabolic model of Ureaplasma urealyticum 2033, version 2.01. It holds 7 reactions and 6 genes.

1. dCTP aminohydrolase (dUMP-forming) (DCTPAH)
   dCTP + 2 H2O => dUMP + Ammonium + Diphosphate  (cytosol)
   Genes: WP_004025572.1 or US1_RS0101655
   MetaNetX MNXR93919

2. Deoxycytidine Deaminase (DCYTD), EC 3.5.4.5
   Deoxycytidine + H2O + H+ => Deoxyuridine + Ammonium  (cytosol)
   Genes: (WP_004025572.1 or US1_RS0101655) or US1_RS0103205
   Rhea 13436; KEGG R02485; MetaNetX MNXR97207

3. Thymidine Phosphorylase (TMDPP), EC 2.4.2.2, 2.4.2.4
   phosphate + Thymidine <=> 2-Deoxy-D-ribose 1-phosphate + Thymine  (cytosol)
   Genes: WP_016828920.1
   KEGG R01570; MetaNetX MNXR104887

4. P1,P4-Bis(5-nucleosyl)-tetraphosphate nucleotidohydrolase (UP4GH), EC 3.6.1.17
   H2O + P1,P4-Bis(5-uridyl) tetraphosphate; UppppU <=> 2 H+ + UMP + UTP  (cytosol)
   Genes: US1_RS0100485
   MetaNetX MNXR73713

5. Cytidine Deaminase (CYTD), EC 3.5.4.5
   Cytidine + H2O + H+ => Ammonium + Uridine  (cytosol)
   Genes: (US1_RS0101655 or WP_004025572.1) or US1_RS0103205
   Rhea 16072; KEGG R01878; MetaNetX MNXR97039

6. Pyrimidine-Nucleoside Phosphorylase (Uracil) (PYNP2r), EC 2.4.2.2, 2.4.2.3
   phosphate + Uridine <=> alpha-D-Ribose 1-phosphate + uracil  (cytosol)
   Genes: US1_RS0100035
   Rhea 24391; KEGG R01876; MetaNetX MNXR103377

7. pyrimidine nucleoside phosphorylase cytosine (PYNP1r), EC 2.4.2.2
   cytosine + alpha-D-Ribose 1-phosphate <=> Cytidine + phosphate  (cytosol)
   Genes: US1_RS0100035
   MetaNetX MNXR4547